One subsystem of GCA_036503815.1 (dienerlab/2026_strain_course), a genome-scale metabolic model of an organism or community that the file does not name: 22 reactions and 3 genes.

1. Succinyl-CoA:acetyl-CoA C-acyltransferase, EC 2.3.1.16, 2.3.1.9
   CoA + 3-Oxoadipyl-CoA → Acetyl-CoA + Succinyl-CoA  (cytosol)
   Genes: AP027764_1_1451 or AP027764_1_4415 or AP027764_1_939

2. acetyl-CoA:propanoyl-CoA 2-C-acetyltransferase, EC 2.3.1.16, 2.3.1.9
   Acetyl-CoA + Propionyl-CoA ⇌ CoA + 2-Methylacetoacetyl-CoA  (cytosol)
   Genes: AP027764_1_1451 or AP027764_1_4415 or AP027764_1_939

3. butanoyl-CoA:acetyl-CoA C-butanoyltransferase, EC 2.3.1.16, 2.3.1.9
   Acetyl-CoA + Butyryl-CoA ⇌ CoA + 3-Oxohexanoyl-CoA  (cytosol)
   Genes: AP027764_1_1451 or AP027764_1_4415 or AP027764_1_939

4. Octanoyl-CoA:acetyl-CoA C-acyltransferase, EC 2.3.1.16, 2.3.1.9
   Acetyl-CoA + Octanoyl-CoA ⇌ CoA + 3-Oxodecanoyl-CoA  (cytosol)
   Genes: AP027764_1_1451 or AP027764_1_4415 or AP027764_1_939

5. myristoyl-CoA:acetylCoA C-myristoyltransferase, EC 2.3.1.16, 2.3.1.9
   Acetyl-CoA + Myristoyl-CoA ⇌ CoA + 3-Oxopalmitoyl-CoA  (cytosol)
   Genes: AP027764_1_1451 or AP027764_1_4415 or AP027764_1_939

6. Decanoyl-CoA:acetyl-CoA C-acyltransferase, EC 2.3.1.16, 2.3.1.9
   Acetyl-CoA + Decanoyl-CoA ⇌ CoA + 3-Oxododecanoyl-CoA  (cytosol)
   Genes: AP027764_1_1451 or AP027764_1_4415 or AP027764_1_939

7. Hexanoyl-CoA:acetyl-CoA C-acyltransferase, EC 2.3.1.16, 2.3.1.9
   Acetyl-CoA + Hexanoyl-CoA ⇌ CoA + 3-Oxooctanoyl-CoA  (cytosol)
   Genes: AP027764_1_1451 or AP027764_1_4415 or AP027764_1_939

8. rxn03796, EC 2.3.1.16, 2.3.1.9
   CoA + Benzoyl acetyl-CoA ⇌ H+ + Acetyl-CoA + Benzoyl-CoA  (cytosol)
   Genes: AP027764_1_1451 or AP027764_1_4415 or AP027764_1_939

9. Acyl-CoA:acetyl-CoA C-acyltransferase, EC 2.3.1.16, 2.3.1.9
   Acetyl-CoA + Acyl-CoA ⇌ CoA + 3-Oxoacyl-CoA  (cytosol)
   Genes: AP027764_1_1451 or AP027764_1_4415 or AP027764_1_939

10. Lauroyl-CoA:acetyl-CoA C-acyltransferase, EC 2.3.1.16, 2.3.1.9
   Acetyl-CoA + Lauroyl-CoA ⇌ CoA + 3-Oxotetradecanoyl-CoA  (cytosol)
   Genes: AP027764_1_1451 or AP027764_1_4415 or AP027764_1_939

11. rxn07681, EC 2.3.1.16, 2.3.1.9
   Acetyl-CoA + OPC6-CoA ⇌ CoA + 3-Oxo-OPC8-CoA  (cytosol)
   Genes: AP027764_1_1451 or AP027764_1_4415 or AP027764_1_939

12. rxn07685, EC 2.3.1.16, 2.3.1.9
   Acetyl-CoA + OPC4-CoA ⇌ CoA + 3-Oxo-OPC6-CoA  (cytosol)
   Genes: AP027764_1_1451 or AP027764_1_4415 or AP027764_1_939

13. rxn07689, EC 2.3.1.16, 2.3.1.9
   Acetyl-CoA + (+)-7-Isojasmonic acid CoA ⇌ CoA + 3-Oxo-OPC4-CoA  (cytosol)
   Genes: AP027764_1_1451 or AP027764_1_4415 or AP027764_1_939

14. rxn07727, EC 2.3.1.16, 2.3.1.9
   Acetyl-CoA + (4Z,7Z,10Z,13Z,16Z,19Z)-Docosahexaenoyl-CoA ⇌ CoA + (6Z,9Z,12Z,15Z,18Z,21Z)-3-Oxotetracosahexa-6,9,12,15,18,21-enoyl-CoA  (cytosol)
   Genes: AP027764_1_1451 or AP027764_1_4415 or AP027764_1_939

15. rxn07743, EC 2.3.1.16, 2.3.1.9
   Acetyl-CoA + (4Z,7Z,10Z,13Z,16Z)-Docosapentaenoyl-CoA ⇌ CoA + (6Z,9Z,12Z,15Z,18Z)-3-Oxotetracosapenta-6,9,12,15,18-enoyl-CoA  (cytosol)
   Genes: AP027764_1_1451 or AP027764_1_4415 or AP027764_1_939

16. 7-methyl-3-oxo-6-octenoyl-CoA:acetyl-CoA C-acyltransferase, EC 2.3.1.16, 2.3.1.9
   CoA + 7-Methyl-3-oxo-6-octenoyl-CoA ⇌ Acetyl-CoA + 5-Methylhex-4-enoyl-CoA  (cytosol)
   Genes: AP027764_1_1451 or AP027764_1_4415 or AP027764_1_939

17. 3-methylcrotonyl-CoA:acetyl-CoA C-acyltransferase, EC 2.3.1.16, 2.3.1.9
   CoA + 5-Methyl-3-oxo-4-hexenoyl-CoA ⇌ H+ + Acetyl-CoA + Dimethylacryloyl-CoA  (cytosol)
   Genes: AP027764_1_1451 or AP027764_1_4415 or AP027764_1_939

18. 3-ketoacyl-CoA thiolase, EC 2.3.1.16, 2.3.1.9
   CoA + 3-Oxostearoyl-CoA → H+ + Acetyl-CoA + Palmitoyl-CoA  (cytosol)
   Genes: AP027764_1_1451 or AP027764_1_4415 or AP027764_1_939

19. 3alpha,7alpha,12alpha-trihydroxy-5beta-cholanoyl-CoA:propanoyl-CoA C-acyltransferase, EC 2.3.1.176
   Propionyl-CoA + Choloyl-CoA ⇌ CoA + 3alpha,7alpha,12alpha-Trihydroxy-5beta-24-oxocholestanoyl-CoA  (cytosol)
   Genes: AP027764_1_4415 or AP027764_1_939

20. acetyl-CoA C-acyltransferase, putative / 3-ketoacyl-CoA thiolase, putative, EC 2.3.1.16, 2.3.1.9
   CoA + 3alpha,7alpha-Dihydroxy-5beta-24-oxocholestanoyl-CoA → Propionyl-CoA + Chenodeoxyglycocholoyl-CoA  (cytosol)
   Genes: AP027764_1_1451 or AP027764_1_4415 or AP027764_1_939

21. 4,8,12-Trimethyltridecanoyl-CoA:propanoyl-CoA C2-4,8,12-trimethyltridecanoyltransferase, EC 2.3.1.176
   Propionyl-CoA + 4,8,12-Trimethyltridecanoyl-CoA ⇌ CoA + 3-Oxopristanoyl-CoA  (cytosol)
   Genes: AP027764_1_4415 or AP027764_1_939

22. Propanoyl-CoA:acetyl-CoA C-acyltransferase, EC 2.3.1.176
   Propionyl-CoA + Chenodeoxycholoyl-CoA ⇌ CoA + 3alpha,7alpha-Dihydroxy-5beta-24-oxocholestanoyl-CoA  (cytosol)
   Genes: AP027764_1_4415 or AP027764_1_939

Subsystem: sitosterol degradation to androstenedione